One subsystem of Gut microbiome atlas model msp_0789, a genome-scale metabolic model of Prevotella sp. CAG:1185 (metagenomic species pangenome msp_0789): 18 reactions.
The model file names no subsystems; reactions are grouped by the subsystem or pathway that their identifiers have in BiGG, VMH, KEGG or MetaCyc, so a group may be only a fragment of its pathway.

- L-Serine + indol => H2O + L-Tryptophan in the cytosol. L-Serine hydro-lyase (adding indoleglycerol-phosphate) (EC 4.2.1.20), no gene assigned.
- H+ + Pretyrosine => H2O + CO2 + L-Phenylalanine in the cytosol. L-Arogenate hydro-lyase (decarboxylating) (EC 4.2.1.51, 4.2.1.91), no gene assigned.
- H2O + Phosphoenolpyruvate + D-Erythrose4-phosphate => Phosphate + H+ + DAHP in the cytosol. Phosphoenolpyruvate:D-erythrose-4-phosphate (EC 2.5.1.54, 4.1.2.15), no gene assigned.
- DAHP => Phosphate + H+ + 5-Dehydroquinate in the cytosol. 2-Dehydro-3-deoxy-D-arabino-heptonate 7-phosphate phosphate-lyase (EC 4.2.3.4, 4.6.1.3), no gene assigned.
- 5-Dehydroquinate => H2O + 3-Dehydroshikimate in the cytosol. 3-Dehydroquinate hydro-lyase (EC 4.2.1.10), no gene assigned.
- NADP + Shikimate <=> NADPH + H+ + 3-Dehydroshikimate in the cytosol. Shikimate:NADP+ 5-oxidoreductase (EC 1.1.1.25, 1.1.1.282), no gene assigned.
- Glyceraldehyde3-phosphate + indol => Indoleglycerol phosphate in the cytosol. (1S,2R)-1-C-(indol-3-yl)glycerol 3-phosphate (EC 4.1.2.8, 4.2.1.20), no gene assigned.
- ATP + Shikimate => ADP + 3-phosphoshikimate in the cytosol. ATP:shikimate 3-phosphotransferase (EC 2.7.1.71), no gene assigned.
- Phosphoenolpyruvate + 3-phosphoshikimate <=> Phosphate + H+ + 5-O--1-Carboxyvinyl-3-phosphoshikimate in the cytosol. Phosphoenolpyruvate:3-phosphoshikimate (EC 2.5.1.19), no gene assigned.
- 5-O--1-Carboxyvinyl-3-phosphoshikimate => Phosphate + H+ + Chorismate in the cytosol. 5-O-(1-Carboxyvinyl)-3-phosphoshikimate phosphate-lyase (EC 4.2.3.5), no gene assigned.
- NH3 + Chorismate => H2O + Pyruvate + H+ + Anthranilate in the cytosol. Chorismate pyruvate-lyase (amino-accepting) (EC 4.1.3.27), no gene assigned.
- Anthranilate + PRPP => PPi + N-5-phosphoribosyl-anthranilate in the cytosol. N-(5-Phospho-D-ribosyl)anthranilate:pyrophosphate (EC 2.4.2.18), no gene assigned.
- N-5-phosphoribosyl-anthranilate <=> 1-(2-carboxyphenylamino)-1-deoxyribulose 5-phosphate in the cytosol. N-(5-Phospho-beta-D-ribosyl)anthranilate ketol-isomerase (EC 5.3.1.24), no gene assigned.
- H+ + 1-(2-carboxyphenylamino)-1-deoxyribulose 5-phosphate => H2O + CO2 + Indoleglycerol phosphate in the cytosol. 1-(2-Carboxyphenylamino)-1-deoxy-D-ribulose-5-phosphate (EC 4.1.1.48), no gene assigned.
- L-Glutamine + Chorismate => Pyruvate + L-Glutamate + H+ + Anthranilate in the cytosol. Chorismate pyruvate-lyase (amino-accepting) (EC 4.1.3.27), no gene assigned.
- Chorismate => Prephenate in the cytosol. Chorismate pyruvatemutase (EC 5.4.99.5), no gene assigned.
- H+ + Prephenate => H2O + CO2 + Phenylpyruvate in the cytosol. Prephenate hydro-lyase (decarboxylating) (EC 4.2.1.51, 4.2.1.91), no gene assigned.
- NAD + Prephenate => NADH + CO2 + p-hydroxyphenylpyruvate in the cytosol. Prephenate:NAD+ oxidoreductase(decarboxylating) (EC 1.3.1.12, 1.3.1.43, 1.3.1.52), no gene assigned.

Subsystem: Phenylalanine, tyrosine and tryptophan biosynthesis